One subsystem of 1950427.0 (lanl/friendlyNets), a genome-scale metabolic model of Bacteroidales bacterium UBA1745: 15 reactions and 34 genes.
The model file names no subsystems; reactions are grouped by the subsystem or pathway that their identifiers have in BiGG, VMH, KEGG or MetaCyc, so a group may be only a fragment of its pathway.

reaction | equation | compartment | EC | gene rule | PMID
Carbon-dioxide:ammonia ligase (ADP-forming,carbamate-phosphorylating) | H2O + 2 ATP + CO2 + NH3 → Carbamoylphosphate + 2 ADP + Phosphate + 3 H+ | cytosol | 6.3.4.16, 6.3.4.16- | MDA3824074.1 | -
L-Aspartic acid:oxygen oxidoreductase (deaminating) | O2 + H2O + L-Aspartate → NH3 + H2O2 + Oxaloacetate | cytosol | 1.4.3.16, 1.4.3.2 | MDA3821630.1 | -
L-Aspartate:2-oxoglutarate aminotransferase | 2-Oxoglutarate + L-Aspartate ⇌ L-Glutamate + Oxaloacetate | cytosol | 2.6.1.1 | MDA3822696.1 or MDA3823045.1 | -
L-Alanine:2-oxoglutarate aminotransferase | 2-Oxoglutarate + L-Alanine ⇌ Pyruvate + L-Glutamate | cytosol | 2.6.1.2 | MDA3823383.1 or MDA3823790.1 | -
L-glutamine:D-fructose-6-phosphate isomerase (deaminating) | L-Glutamine + D-fructose-6-phosphate ⇌ L-Glutamate + D-Glucosamine phosphate | cytosol | 2.6.1.16 | MDA3821083.1 | -
L-Glutamate:ammonia ligase (ADP-forming) | ATP + NH3 + L-Glutamate → ADP + Phosphate + L-Glutamine + H+ | cytosol | 6.3.1.2 | MDA3821444.1 or MDA3823960.1 or MDA3823740.1 | -
L-aspartate:L-glutamine amido-ligase (AMP-forming) | L-Glutamine + H2O + ATP + L-Aspartate → L-Asparagine + PPi + AMP + L-Glutamate + 2 H+ | cytosol | 6.3.5.4 | MDA3823142.1 or MDA3824170.1 | -
L-Glutamate:NADP+ oxidoreductase (deaminating) | H2O + NADP + L-Glutamate ⇌ NADPH + NH3 + 2-Oxoglutarate + H+ | cytosol | 1.4.1.3, 1.4.1.4 | MDA3821097.1 or MDA3823919.1 or MDA3822996.1 or MDA3824168.1 or MDA3824169.1 or MDA3821030.1 or MDA3822205.1 or MDA3822997.1 or MDA3823411.1 | -
L-Glutamate:NADP+ oxidoreductase (transaminating) | NADP + 2 L-Glutamate ⇌ NADPH + 2-Oxoglutarate + L-Glutamine + H+ | cytosol | 1.4.1.13 | (MDA3822996.1 or MDA3824168.1) and (MDA3824169.1 or MDA3821030.1 or MDA3822205.1 or MDA3822997.1 or MDA3823411.1) | -
L-Glutamine amidohydrolase | H2O + L-Glutamine → NH3 + L-Glutamate | cytosol | 3.5.1.2, 3.5.1.38, 6.3.5.4 | MDA3822025.1 or MDA3822547.1 or MDA3821817.1 or MDA3821499.1 or MDA3823708.1 or MDA3824177.1 | -
L-Asparagine amidohydrolase | H2O + L-Asparagine → NH3 + L-Aspartate | cytosol | 3.5.1.1, 3.5.1.38 | MDA3821099.1 | -
L-Aspartate:ammonia ligase (AMP-forming) | ATP + NH3 + L-Aspartate → PPi + AMP + 2 H+ + L-Asparagine | cytosol | 6.3.1.1, 6.3.5.4 | MDA3822341.1 or MDA3824229.1 or MDA3823131.1 | -
aspartate racemase | L-Aspartate ⇌ D-Aspartate | cytosol | 5.1.1.13 | MDA3821612.1 | -
L-Citrulline:L-aspartate ligase (AMP-forming) | ATP + L-Aspartate + Citrulline → PPi + AMP + 2 H+ + L-Argininosuccinate | cytosol | 6.3.4.5 | MDA3822489.1 | -
2-(Nomega-L-arginino)succinate arginine-lyase (fumarate-forming) | L-Argininosuccinate ⇌ L-Arginine + Fumarate | cytosol | 4.3.2.1 | MDA3822492.1 | -

Subsystem: Alanine, aspartate and glutamate metabolism